One carbon pool by folate - Neisseria meningitidis 053442 (serogroup C)
KEGG pathway nmn00670
Organism: Neisseria meningitidis 053442 (serogroup C) (Prokaryotes > Bacteria > Betaproteobacteria > Neisseria)
Genes are placed on KEGG's reference pathway by orthology. The organism may not use every step.
Class: Metabolism > Metabolism of cofactors and vitamins

## C1-unit interconversion, prokaryotes (module M00140, complete in this genome)
1. Tetrahydrofolate <=> 5,10-Methylenetetrahydrofolate. 5,10-Methylenetetrahydrofolate + Glycine + H2O <=> Tetrahydrofolate + L-Serine (R00945, EC 2.1.2.1). Catalysed by glycine hydroxymethyltransferase: glyA (NMCC_0971).
2. 5,10-Methylenetetrahydrofolate <=> 5,10-Methenyltetrahydrofolate. 5,10-Methylenetetrahydrofolate + NADP+ <=> 5,10-Methenyltetrahydrofolate + NADPH (R01220, EC 1.5.1.5). Catalysed by methylenetetrahydrofolate dehydrogenase (NADP+) / methenyltetrahydrofolate cyclohydrolase: folD (NMCC_0107).
3. 5,10-Methenyltetrahydrofolate <=> 10-Formyltetrahydrofolate. 5,10-Methenyltetrahydrofolate + H2O <=> 10-Formyltetrahydrofolate + H+ (R01655, EC 3.5.4.9). Catalysed by methylenetetrahydrofolate dehydrogenase (NADP+) / methenyltetrahydrofolate cyclohydrolase: folD.
4. 10-Formyltetrahydrofolate <=> Tetrahydrofolate. Tetrahydrofolate + Formate + ATP <=> ADP + Orthophosphate + 10-Formyltetrahydrofolate (R00943, EC 6.3.4.3). Catalysed by formate--tetrahydrofolate ligase: fhs (NMCC_0383).

## Further reactions
- L-Methionine => S-Adenosyl-L-methionine. Orthophosphate + Diphosphate + S-Adenosyl-L-methionine <=> ATP + L-Methionine + H2O (R00177, EC 2.5.1.6). Catalysed by S-adenosylmethionine synthetase: metK (NMCC_0428).
- Tetrahydrofolate <=> 5,10-Methylenetetrahydrofolate. [Protein]-S8-aminomethyldihydrolipoyllysine + Tetrahydrofolate <=> Dihydrolipoylprotein + 5,10-Methylenetetrahydrofolate + Ammonia (R04125, EC 2.1.2.10). Catalysed by glycine cleavage system T protein (aminomethyltransferase): gcvT (NMCC_0520).
- 5,10-Methylenetetrahydrofolate <=> Dihydrofolate. dUMP + 5,10-Methylenetetrahydrofolate <=> Dihydrofolate + dTMP (R02101, EC 2.1.1.45). Catalysed by thymidylate synthase: thyA (NMCC_1620).
- Dihydrofolate <=> Tetrahydrofolate. Tetrahydrofolate + NAD+ <=> Dihydrofolate + NADH + H+ (R00936, EC 1.5.1.3). Catalysed by dihydrofolate reductase: folA (NMCC_1836).
- Dihydrofolate <=> Tetrahydrofolate. Tetrahydrofolate + NADP+ <=> Dihydrofolate + NADPH + H+ (R00939, EC 1.5.1.3). Catalysed by dihydrofolate reductase: folA.
- 5,10-Methylenetetrahydrofolate => 5-Methyltetrahydrofolate. 5-Methyltetrahydrofolate + NAD+ <=> 5,10-Methylenetetrahydrofolate + NADH + H+ (R07168, EC 1.5.1.54). Catalysed by methylenetetrahydrofolate reductase (NADH): metF (NMCC_0886).
- 5,10-Methenyltetrahydrofolate => Folinic acid. Folinic acid <=> 5,10-Methenyltetrahydrofolate + H2O (R02300, EC 2.1.2.10). Catalysed by glycine cleavage system T protein (aminomethyltransferase): gcvT.
- Folinic acid => 5,10-Methenyltetrahydrofolate. ATP + Folinic acid + H+ <=> ADP + Orthophosphate + 5,10-Methenyltetrahydrofolate (R02301, EC 6.3.3.2). Catalysed by 5-formyltetrahydrofolate cyclo-ligase: NMCC_2063.
- 5,10-Methenyltetrahydrofolate => Tetrahydrofolate. 5'-Phosphoribosylglycinamide + 5,10-Methenyltetrahydrofolate + H2O <=> 5'-Phosphoribosyl-N-formylglycinamide + Tetrahydrofolate (R04326, EC 2.1.2.2). Catalysed by phosphoribosylglycinamide formyltransferase 1: purN (NMCC_1469).
- 10-Formyltetrahydrofolate <=> Tetrahydrofolate. 10-Formyltetrahydrofolate + 5'-Phosphoribosylglycinamide <=> Tetrahydrofolate + 5'-Phosphoribosyl-N-formylglycinamide (R04325, EC 2.1.2.2). Catalysed by phosphoribosylglycinamide formyltransferase 1: purN.
- 10-Formyltetrahydrofolate <=> Tetrahydrofolate. 10-Formyltetrahydrofolate + 1-(5'-Phosphoribosyl)-5-amino-4-imidazolecarboxamide <=> Tetrahydrofolate + 1-(5'-Phosphoribosyl)-5-formamido-4-imidazolecarboxamide (R04560, EC 2.1.2.3). Catalysed by phosphoribosylaminoimidazolecarboxamide formyltransferase / IMP cyclohydrolase: purH (NMCC_0926).
- Folate => Tetrahydrofolate. Tetrahydrofolate + 2 NAD+ <=> Folate + 2 NADH + 2 H+ (R00937, EC 1.5.1.3). Catalysed by dihydrofolate reductase: folA.
- Folate => Tetrahydrofolate. Tetrahydrofolate + 2 NADP+ <=> Folate + 2 NADPH + 2 H+ (R00940, EC 1.5.1.3). Catalysed by dihydrofolate reductase: folA.
- Folate <=> Dihydrofolate. Dihydrofolate + NAD+ <=> Folate + NADH + H+ (R02235, EC 1.5.1.3). Catalysed by dihydrofolate reductase: folA.
- Folate <=> Dihydrofolate. Dihydrofolate + NADP+ <=> Folate + NADPH + H+ (R02236, EC 1.5.1.3). Catalysed by dihydrofolate reductase: folA.

## Other genes on the map
- gcvP (NMCC_1587): glycine dehydrogenase [K00281; EC 1.4.4.2]
- lpdA2 (NMCC_0890): dihydrolipoamide dehydrogenase [K00382; EC 1.8.1.4]
- lpdA3 (NMCC_0900): dihydrolipoamide dehydrogenase E3 component [K00382; EC 1.8.1.4]
- lpdA (NMCC_1256): dihydrolipoamide dehydrogenase (E3 component of pyruvate and 2-oxoglutarate dehydrogenase complexes) [K00382; EC 1.8.1.4]
- gcvH (NMCC_0521): glycine cleavage system component H [K02437]

## Modules complete in this genome
- Tetrahydrofolate biosynthesis, GTP => THF (M00126)
- C1-unit interconversion, prokaryotes (M00140)
- Glycine cleavage system (M00621)
